One subsystem of ModelinRefCondition_sqdg160_c (bgoli/cbmpy-dev), a genome-scale metabolic model of an organism or community that the file does not name: 23 reactions.
The model file names no subsystems; reactions are grouped by the subsystem or pathway that their identifiers have in BiGG, VMH, KEGG or MetaCyc, so a group may be only a fragment of its pathway.

- L-Glutamate [periplasm] + Sodium [periplasm] -> L-Glutamate [cytosol] + Sodium [cytosol]. Na+/glutamate symport (periplasm), no gene assigned.
- H2 [periplasm] <-> H2 [cytosol]. hydrogen transport, no gene assigned.
- H+ [periplasm] + Mn2+ [periplasm] -> H+ [cytosol] + Mn2+ [cytosol]. manganese (Mn+2) transport in via proton symport (periplasm), no gene assigned.
- ATP [cytosol] + H2O [cytosol] + Bicarbonate [periplasm] -> ADP [cytosol] + H+ [cytosol] + Bicarbonate [cytosol] + Phosphate [cytosol]. Bicarbonate transport via ABC system (periplasm), no gene assigned.
- Sodium [periplasm] + Bicarbonate [periplasm] -> Bicarbonate [cytosol] + Sodium [cytosol]. Bicarbonate transport (Na/HCO3 cotransport periplasme), no gene assigned.
- ATP [cytosol] + H2O [cytosol] + L-Histidine [periplasm] -> ADP [cytosol] + H+ [cytosol] + Phosphate [cytosol] + L-Histidine [cytosol]. L-histidine transport via ABC system (periplasm) (EC 3.6.3.21), no gene assigned.
- H+ [periplasm] + Putrescine [periplasm] -> H+ [cytosol] + Putrescine [cytosol]. putrescine transport in via proton symport, no gene assigned.
- ATP [cytosol] + H2O [cytosol] + L-Proline [periplasm] -> ADP [cytosol] + H+ [cytosol] + Phosphate [cytosol] + L-Proline [cytosol]. L-proline transport via ABC system (periplasm), no gene assigned.
- H+ [periplasm] + Acetate [periplasm] <-> H+ [cytosol] + Acetate [cytosol]. acetate reversible transport via proton symport (periplasm), no gene assigned.
- ATP [cytosol] + H2O [cytosol] + L-Alanine [periplasm] -> ADP [cytosol] + H+ [cytosol] + Phosphate [cytosol] + L-Alanine [cytosol]. L-alanine transport via ABC system (periplasm), no gene assigned.
- H+ [periplasm] + D-Glucose [periplasm] <-> D-Glucose [cytosol] + H+ [cytosol]. D-glucose transport in via proton symport (periplasm), no gene assigned.
- ATP [cytosol] + H2O [cytosol] + Putrescine [periplasm] -> ADP [cytosol] + H+ [cytosol] + Phosphate [cytosol] + Putrescine [cytosol]. putrescine transport via ABC system (periplasm) (EC 3.6.3.31), no gene assigned.
- ATP [cytosol] + H2O [cytosol] + L-Leucine [periplasm] -> ADP [cytosol] + H+ [cytosol] + Phosphate [cytosol] + L-Leucine [cytosol]. L-leucine transport via ABC system (periplasm), no gene assigned.
- CO2 [cytosol] -> CO2 [periplasm]. CO2 transport via diffusion ( cytosol to periplasm ), no gene assigned.
- ATP [cytosol] + H2O [cytosol] + L-Arginine [periplasm] -> ADP [cytosol] + H+ [cytosol] + Phosphate [cytosol] + L-Arginine [cytosol]. L-arginine transport via ABC system (periplasm) (EC 3.6.3.21), no gene assigned.
- Carbon monoxide [periplasm] <-> Carbon monoxide [cytosol]. co transport via diffusion (periplasm to cytosol), no gene assigned.
- ATP [cytosol] + H2O [cytosol] + L-Lysine [periplasm] -> ADP [cytosol] + H+ [cytosol] + Phosphate [cytosol] + L-Lysine [cytosol]. L-lysine transport via ABC system (periplasm) (EC 3.6.3.21), no gene assigned.
- ATP [cytosol] + H2O [cytosol] + Calcium [periplasm] -> ADP [cytosol] + H+ [cytosol] + Phosphate [cytosol] + Calcium [cytosol]. calcium transport via ABC system (periplasm) (EC 3.6.3, 3.6.3.8), no gene assigned.
- ATP [cytosol] + H2O [cytosol] + Nitrate [periplasm] -> ADP [cytosol] + H+ [cytosol] + Phosphate [cytosol] + Nitrate [cytosol]. Nitrate transport via ABC system (periplasm) (EC 3.6.3.26), no gene assigned.
- ATP [cytosol] + H2O [cytosol] + Spermidine [periplasm] -> ADP [cytosol] + H+ [cytosol] + Phosphate [cytosol] + Spermidine [cytosol]. spermidine transport via ABC system (periplasm) (EC 3.6.3.31), no gene assigned.
- H2O [periplasm] <-> H2O [cytosol]. H2O transport via diffusion (periplasm), no gene assigned.
- ATP [cytosol] + H2O [cytosol] + L-Glutamine [periplasm] -> ADP [cytosol] + H+ [cytosol] + Phosphate [cytosol] + L-Glutamine [cytosol]. L-glutamine transport via ABC system (periplasm) (EC 3.6.3.21), no gene assigned.
- H+ [periplasm] + Cyanate [periplasm] -> H+ [cytosol] + Cyanate [cytosol]. Cyanate transport via proton symport (periplasm), no gene assigned.

Subsystem: Transport, Inner Membrane